One subsystem of KBase model GCF_000009865.1, a genome-scale metabolic model of Staphylococcus haemolyticus JCSC1435: 11 reactions and 10 genes.
The model file names no subsystems; reactions are grouped by the subsystem or pathway that their identifiers have in BiGG, VMH, KEGG or MetaCyc, so a group may be only a fragment of its pathway.

1. CoA:apo-[acyl-carrier-protein] pantetheinephosphotransferase, EC 2.7.8.-, 2.7.8.7
   CoA + apo-ACP <-> Adenosine 3-5-bisphosphate + ACP  (cytosol)
   Genes: SH_RS04540

2. ATP:pantothenate 4'-phosphotransferase, EC 2.7.1.33
   ATP + PAN <-> ADP + H+ + 4-phosphopantothenate  (cytosol)
   Genes: SH_RS04275

3. (R)-4'-Phosphopantothenate:L-cysteine ligase, EC 6.3.2.5
   CTP + L-Cysteine + 4-phosphopantothenate -> PPi + CMP + 2 H+ + (R)-4'-Phosphopantothenoyl-L-cysteine  (cytosol)
   Genes: SH_RS08300

4. N-[(R)-4'-Phosphopantothenoyl]-L-cysteine carboxy-lyase, EC 4.1.1.36
   H+ + (R)-4'-Phosphopantothenoyl-L-cysteine -> CO2 + Phosphopantetheine  (cytosol)
   Genes: SH_RS08300

5. ATP:pantetheine-4'-phosphate adenylyltransferase, EC 2.7.7.3
   ATP + Phosphopantetheine <-> PPi + Dephospho-CoA  (cytosol)
   Genes: SH_RS08915

6. ATP:dephospho-CoA 3'-phosphotransferase, EC 2.7.1.24
   ATP + Dephospho-CoA -> ADP + CoA + H+  (cytosol)
   Genes: SH_RS06050

7. (R)-4'-Phosphopantothenate:L-cysteine ligase, EC 6.3.2.5, 6.3.2.51
   ATP + L-Cysteine + 4-phosphopantothenate -> PPi + AMP + 2 H+ + (R)-4'-Phosphopantothenoyl-L-cysteine  (cytosol)
   Genes: SH_RS08300

8. (R)-Pantoate:NADP+ 2-oxidoreductase, EC 1.1.1.169
   NADP + Pantoate <-> NADPH + H+ + 2-Dehydropantoate  (cytosol)
   Genes: SH_RS04645 or (SH_RS00820 and SH_RS02850)

9. 5,10-Methylenetetrahydrofolate:3-methyl-2-oxobutanoate hydroxymethyltransferase, EC 2.1.2.11
   H2O + 3-Methyl-2-oxobutanoate + 5-10-Methylenetetrahydrofolate <-> Tetrahydrofolate + 2-Dehydropantoate  (cytosol)
   Genes: SH_RS00825

10. 2,3-Dihydroxy-3-methylbutanoate:NADP+ oxidoreductase (isomerizing), EC 1.1.1.86
   NADPH + H+ + ALCTT <-> NADP + 2,3-Dihydroxy-isovalerate  (cytosol)
   Genes: SH_RS04645

11. 2,3-Dihydroxy-3-methylbutanoate hydro-lyase, EC 4.2.1.9
   2,3-Dihydroxy-isovalerate -> H2O + 3-Methyl-2-oxobutanoate  (cytosol)
   Genes: SH_RS04660

Subsystem: Pantothenate and CoA biosynthesis